Fructose and mannose metabolism in Delftia acidovorans (strain DSM 14801 / SPH-1)
Subsystem of Path2Models BMID000000141822, a genome-scale metabolic model of Delftia acidovorans (strain DSM 14801 / SPH-1). It holds 17 reactions and 19 genes.
The model assigns no subsystems; reactions are grouped by the KEGG pathway of their KEGG reaction, so a group may be only a fragment of its pathway. Arrows are two-way because the pipeline did not curate directions.

1. D-fructose-1,6-bisphosphate D-glyceraldehyde-3-phosphate-lyase (glycerone-phosphate-forming) (MNXR2184_i), EC 4.1.2.13
   D-fructofuranose 1,6-bisphosphate(4-) <=> D-glyceraldehyde 3-phosphate + glycerone phosphate  (intracellular)
   Genes: fba or MetaCyc_GHK3_2854_MONOMER or MetaCyc_GHK3_953_MONOMER

2. D-glyceraldehyde-3-phosphate aldose-ketose-isomerase (MNXR5115_i), EC 5.3.1.1
   glycerone phosphate <=> D-glyceraldehyde 3-phosphate  (intracellular)
   Genes: tpiA or MetaCyc_GHK3_5258_MONOMER

3. D-Fructose 1-phosphate D-glyceraldehyde-3-phosphate-lyase (MNXR2185_i), EC 4.1.2.13
   D-glyceraldehyde + glycerone phosphate <=> D-fructofuranose 1-phosphate(2-)  (intracellular)
   Genes: fba or MetaCyc_GHK3_2854_MONOMER or MetaCyc_GHK3_953_MONOMER

4. Protein-N(pai)-phosphohistidine:sugar N(pai)-phosphotransferase (MNXR59461_i), EC 2.7.1.69
   2 H(+) + Protein histidine + D-fructofuranose 1-phosphate(2-) <=> beta-D-fructofuranose + Protein N(pi)-phospho-L-histidine  (intracellular)
   Genes: ptsP or DACI_RS13375

5. D-Glucitol:NAD+ 2-oxidoreductase (MNXR55906_i), EC 1.1.1.12, 1.1.1.14, 1.1.1.15, 1.1.1.9
   H(+) + NADH(2-) + beta-D-fructofuranose <=> D-glucitol + NAD(+)  (intracellular)
   Genes: DACI_RS23035

6. D-Mannitol:NAD+ 2-oxidoreductase (MNXR56588_i), EC 1.1.1.11, 1.1.1.67
   H(+) + NADH(2-) + beta-D-fructofuranose <=> D-mannitol + NAD(+)  (intracellular)
   Genes: dalD

7. ATP:D-fructose 6-phosphotransferase (MNXR35952_i), EC 2.7.1.1, 2.7.1.4
   H(+) + ADP + beta-D-fructofuranose 6-phosphate(2-) <=> beta-D-fructofuranose + ATP  (intracellular)
   Genes: DACI_RS28280

8. ATP:D-fructose 1-phosphotransferase (MNXR20480_i), EC 2.7.1.3
   H(+) + ADP + D-fructofuranose 1-phosphate(2-) <=> beta-D-fructofuranose + ATP  (intracellular)
   Genes: ptsP or DACI_RS13375

9. ATP:D-fructose-1-phosphate 6-phosphotransferase (MNXR2301_i), EC 2.7.1.56
   H(+) + D-fructofuranose 1,6-bisphosphate(4-) + ADP <=> ATP + D-fructofuranose 1-phosphate(2-)  (intracellular)
   Genes: DACI_RS13370 or MetaCyc_GHK3_2704_MONOMER

10. ATP:D-fructose-6-phosphate 1-phosphotransferase (MNXR39694_i), EC 2.7.1.11
   H(+) + D-fructofuranose 1,6-bisphosphate(4-) + ADP <=> ATP + beta-D-fructofuranose 6-phosphate(2-)  (intracellular)
   Genes: DACI_RS26560 or DACI_RS16430 or MetaCyc_GHK3_5331_MONOMER

11. D-Fructose-1,6-bisphosphate 1-phosphohydrolase (MNXR39683_i), EC 3.1.3.11
   H2O + D-fructofuranose 1,6-bisphosphate(4-) <=> beta-D-fructofuranose 6-phosphate(2-) + phosphate  (intracellular)
   Genes: DACI_RS16430 or DACI_RS26560 or MetaCyc_GHK3_3312_MONOMER

12. diphosphate:D-fructose-6-phosphate 1-phosphotransferase (MNXR39690_i), EC 2.7.1.90
   H(+) + D-fructofuranose 1,6-bisphosphate(4-) + phosphate <=> diphosphate(3-) + beta-D-fructofuranose 6-phosphate(2-)  (intracellular)
   Genes: DACI_RS16430 or DACI_RS26560

13. D-mannose-6-phosphate aldose-ketose-isomerase (MNXR35641_i), EC 5.3.1.8
   beta-D-fructofuranose 6-phosphate(2-) <=> D-mannopyranose 6-phosphate(2-)  (intracellular)

14. D-mannose 6-phosphate 1,6-phosphomutase (MNXR4351_i), EC 5.4.2.8
   alpha-D-mannose 1-phosphate(2-) <=> D-mannopyranose 6-phosphate(2-)  (intracellular)
   Genes: DACI_RS19870 or MetaCyc_GHK3_4011_MONOMER

15. GTP:alpha-D-mannose-1-phosphate guanylyltransferase (MNXR3412_i), EC 2.7.7.13
   H(+) + GTP + alpha-D-mannose 1-phosphate(2-) <=> diphosphate(3-) + GDP-alpha-D-mannose  (intracellular)

16. L-Rhamnonate hydro-lyase (MNXR8551_i), EC 4.2.1.90
   H2O + 2-dehydro-3-deoxy-L-rhamnonate <=> L-rhamnonate  (intracellular)
   Genes: rhmD

17. R02438 (MNXR15054_i)
   L-rhamnofuranose <=> L-rhamnopyranose  (intracellular)